Pyruvate metabolism in Enterococcus faecalis UAA823
Subsystem of AGORA2 Enterococcus faecalis UAA823, a genome-scale metabolic model of Enterococcus faecalis UAA823, version 2.01. It holds 20 reactions and 24 genes.

1. acetaldehyde dehydrogenase (acetylating) (ACALD), EC 1.2.1.10
   Acetaldehyde + CoA + NAD+ <=> Acetyl-CoA + H+ + NADH  (cytosol)
   Genes: SC9_RS14215 or SC9_RS10565

2. Acetyl-CoA:carbon-dioxide ligase (ADP-forming) (ACCOACL), EC 6.4.1.2
   Acetyl-CoA + Carboxybiotin-carboxyl-carrier protein => Holocarboxylase (biotin covalent bound to Lys residue of apoC) + Malonyl-CoA  (cytosol)
   Genes: SC9_RS19470 and SC9_RS19475

3. Pyruvate-flavodoxin oxidoreductase (EC 1.2.7.-) (POR4), EC 1.2.7.1
   Acetyl-CoA + CO2 + Reduced ferredoxin <=> CoA + Oxidized ferredoxin + H+ + Pyruvate  (cytosol)
   Genes: SC9_RS17975 or SC9_RS16480

4. D-Lactate Dehydrogenase (LDH_D), EC 1.1.1.28
   D-lactate + NAD+ <=> H+ + NADH + Pyruvate  (cytosol)
   Genes: SC9_RS20235

5. pyruvate formate lyase (PFL), EC 2.3.1.54
   CoA + Pyruvate => Acetyl-CoA + Formate  (cytosol)
   Genes: SC9_RS14160 or SC9_RS14155

6. phosphotransacetylase (PTAr), EC 2.3.1.8
   Acetyl-CoA + phosphate <=> Acetyl phosphate + CoA  (cytosol)
   Genes: SC9_RS10810

7. acetate kinase (ACKr), EC 2.7.2.1
   Acetate + ATP <=> Acetyl phosphate + ADP  (cytosol)
   Genes: SC9_RS15920

8. alcohol dehydrogenase (glycerol) (ALCD19), EC 1.1.1.1
   D-Glyceraldehyde + H+ + NADH <=> Glycerol + NAD+  (cytosol)
   Genes: SC9_RS14260 or SC9_RS15160 or SC9_RS10565

9. alcohol dehydrogenase (butanol) (ALCD4), EC 1.1.1.-
   butanol + NAD+ <=> Butanal + H+ + NADH  (cytosol)
   Genes: SC9_RS05115 and unknown gene

10. Dihydroxyacetone phosphotransferase (DHAPT), EC 2.7.1.121
   glycerone + Phosphoenolpyruvate => Dihydroxyacetone phosphate + Pyruvate  (cytosol)
   Genes: SC9_RS12910 or SC9_RS12910 or SC9_RS12920 or SC9_RS12915

11. Methylglyoxal Synthase (MGSA), EC 4.2.3.3
   Dihydroxyacetone phosphate => methylglyoxal + phosphate  (cytosol)
   Genes: SC9_RS10760

12. Lactoylglutathione Lyase (LGTHL), EC 4.4.1.5
   Reduced glutathione + methylglyoxal => (R)-S-lactoylglutathionate(1-)  (cytosol)
   Genes: SC9_RS11825

13. Hydroxyacylglutathione Hydrolase (GLYOX), EC 3.1.2.6
   H2O + (R)-S-lactoylglutathionate(1-) => Reduced glutathione + H+ + D-lactate  (cytosol)
   Genes: SC9_RS17525

14. D-Lactate dehydrogenase irreversible (D_LACD), EC 1.1.2.4, 1.1.2.5
   2 Ferricytochrome c + D-lactate => 2 Ferrocytochrome C + 2 H+ + Pyruvate  (cytosol)
   Genes: SC9_RS20235

15. D-lactate dehydrogenase (LDH_D2), EC 1.1.2.4
   D-lactate + Ubiquinone-8 => Pyruvate + Ubiquinol-8  (cytosol)
   Genes: SC9_RS20235

16. Lactaldehyde Dehydrogenase (LCADi), EC 1.2.1.22
   H2O + (S)-lactaldehyde + NAD+ => 2 H+ + L-lactate + NADH  (cytosol)
   Genes: SC9_RS05395

17. L-Lactate dehydrogenase, irreversible (L_LACD)
   2 Ferricytochrome c + L-lactate => 2 Ferrocytochrome C + 2 H+ + Pyruvate  (cytosol)
   Genes: SC9_RS05400 or SC9_RS09335

18. L-Lactate dehydrogenase (ubiquinone) (L_LACD2), EC 1.1.2.3
   L-lactate + Ubiquinone-8 => Pyruvate + Ubiquinol-8  (cytosol)
   Genes: SC9_RS09335 or SC9_RS05400

19. L-Lactate dehydrogenase (menaquinone) (L_LACD3), EC 1.1.2.3
   L-lactate + Menaquinone 8 => Menaquinol 8 + Pyruvate  (cytosol)
   Genes: SC9_RS09335 or SC9_RS05400

20. Malic Enzyme (NADP) (ME2), EC 1.1.1.40
   L-malate + NADP+ => CO2 + NADPH + Pyruvate  (cytosol)
   Genes: SC9_RS12150

Genes: SC9_RS14215, SC9_RS10565, SC9_RS19470, SC9_RS19475, SC9_RS15920, SC9_RS14260, SC9_RS15160, SC9_RS05115, SC9_RS12910, SC9_RS12920, SC9_RS12915, SC9_RS20235, SC9_RS17525, SC9_RS05395, SC9_RS11825, SC9_RS05400, SC9_RS09335, SC9_RS12150, SC9_RS10760, SC9_RS14160, SC9_RS14155, SC9_RS17975, SC9_RS16480, SC9_RS10810